MetaCyc:3,8-divinyl-chlorophyllide a biosynthesis I (aerobic, light-dependent) in an organism or community that the file does not name
Subsystem of Model Exported from COBRA Toolbox (emilpaulitz/PCM), a genome-scale metabolic model of an organism or community that the file does not name. It holds 4 reactions and 6 genes.

reaction | equation | compartment | EC | gene rule | PMID
UPPD_h: uroporphyrinogen III decarboxylase d0 | 4 H+, proton + Uroporphyrinogen_III => 4 CO2, carbon dioxide + Coproporphyrinogen_III | chloroplast | 4.1.1.37 | ATTaz_0_2G39400 or ATTaz_0_3G24130 | -
CPPGO_h: coproporphyrinogen III oxidase d0 | O2, oxygen + 2 H+, proton + Coproporphyrinogen_III => 2 H2O, water + 2 CO2, carbon dioxide + Protoporphyrinogen_IX | chloroplast | 1.3.3.3 | ATTaz_0_1G12340 or ATTaz_0_4G13650 | -
R03222: protoporphyrinogen-IX:oxygen oxidoreductase | 3 O2, oxygen + Protoporphyrinogen_IX => 3 Hydrogen peroxide + Protoporphyrin | chloroplast | 1.3.3.4 | ATTaz_0_4G11980 | -
MgPPOR_h2: magnesium-protoporphyrin IX monomethyl ester (oxidative) cyclase | NADPH + O2, oxygen + H+, proton + 13(1)-Hydroxy-magnesium-protoporphyrin IX 13-monomethyl ester => 2 H2O, water + NADP+ + 13(1)-Oxo-magnesium-protoporphyrin IX 13-monomethyl ester | chloroplast | 1.14.13.81 | ATTaz_0_3G52330 | -